modelSCE_Humantransferin (edkerk/pcSecYeastSpecies): genome-scale metabolic model of Saccharomyces cerevisiae S288C
File modelSCE_Humantransferin.mat in the GitHub repository edkerk/pcSecYeastSpecies.

The model has 37721 reactions, 25805 metabolites and 1156 genes. Metabolites by compartment: cytoplasm 13580, endoplasmic reticulum 6455, Golgi 1704, mitochondrion 1320, nucleus 963, endoplasmic reticulum membrane 419, cell envelope 289, extracellular 270, lipid particle 166, peroxisome 165, mitochondrial membrane 145, vacuolar membrane 116, Golgi membrane 111, vacuole 102.
The model file names no subsystems; reactions are grouped by the subsystem or pathway that their identifiers have in BiGG, VMH, KEGG or MetaCyc, so a group may be only a fragment of its pathway.

Subsystems (reactions, genes):
- Reactions with no subsystem: 21260, 874
- Transport: 9745, 290
- Exchange and demand reactions: 6716, 0

Biomass reaction biomass pseudoreaction: 30 H2O + 30 ATP + lipid + 0.31 protein + carbohydrate + RNA + DNA + cofactor + ion => 30 H+ + 30 phosphate + 30 ADP + biomass